L-lysine degradation VI in an organism or community that the file does not name
Subsystem of ecoli_k12_genome (kshitijtandon/fisabio-gapseq-workshop), a genome-scale metabolic model of an organism or community that the file does not name. It holds 3 reactions and 1 gene.

1. L-2-Aminoadipate-6-semialdehyde:NAD(P)+ 6-oxidoreductase, EC 1.2.1.31
   PPi + alpha-Aminoadipoyl-C6-AMP -> ATP + L-2-Aminoadipate  (cytosol)
   Genes: NP_415118.1
   KEGG R03098; MetaNetX MNXR107947

2. L-2-Aminoadipate-6-semialdehyde:NAD+ 6-oxidoreductase, EC 1.2.1.31
   H2O + NAD + 2-Aminoadipate 6-semialdehyde <-> 2 H+ + NADH + L-2-Aminoadipate  (cytosol)
   Genes: NP_415118.1
   KEGG R03102; MetaNetX MNXR95158

3. L-2-Aminoadipate-6-semialdehyde:NADP+ 6-oxidoreductase, EC 1.2.1.31
   H2O + NADP + 2-Aminoadipate 6-semialdehyde <-> 2 H+ + NADPH + L-2-Aminoadipate  (cytosol)
   Genes: NP_415118.1
   KEGG R03103; MetaNetX MNXR107948